AGORA2 Lactococcus lactis subsp cremoris SK11: Pentose phosphate pathway
Organism: Lactococcus lactis subsp cremoris SK11
22 reactions and 18 genes.
Reactions are grouped by the subsystem they have in other AGORA2 strains.

1. Deoxyribokinase (DRBK), EC 2.7.1.15
   ATP + 2-deoxy-D-ribose => 2-deoxy-D-ribose 5-phosphate(2-) + ADP + H+  (cytoplasm)
   Genes: LACR_RS08710

2. 2-Deoxy-D-ribose-5-phosphate acetaldehyde-lyase (DRPAr), EC 4.1.2.4
   2-deoxy-D-ribose 5-phosphate(2-) <=> Acetaldehyde + Glyceraldehyde 3-phosphate  (cytoplasm)
   Genes: LACR_RS07375

3. 2-dehydro-3-deoxy-D-gluconate-6-phosphate (EDA_R), EC 4.1.2.14
   2-Dehydro-3-deoxy-D-gluconate 6-phosphate <=> Glyceraldehyde 3-phosphate + Pyruvate  (cytoplasm)
   Genes: LACR_RS08390 and LACR_RS08390

4. Transketolase (TKT1), EC 2.2.1.1
   alpha-D-Ribose 5-phosphate + D-xylulose 5-phosphate(2-) <=> Glyceraldehyde 3-phosphate + Sedoheptulose 7-phosphate  (cytoplasm)
   Genes: LACR_RS08360

5. Transketolase (TKT2), EC 2.2.1.1
   D-Erythrose 4-phosphate + D-xylulose 5-phosphate(2-) <=> D-Fructose 6-phosphate + Glyceraldehyde 3-phosphate  (cytoplasm)
   Genes: LACR_RS08360

6. ATPSedoheptulose 7-phosphate 1-phosphotransferase (PFK_3), EC 2.7.1.11
   ATP + Sedoheptulose 7-phosphate => ADP + H+ + Sedoheptulose 1,7-bisphosphate  (cytoplasm)
   Genes: LACR_RS07020

7. Sedoheptulose 1,7-bisphosphate D-glyceraldehyde-3-phosphate-lyase (FBA3), EC 4.1.2.13
   Sedoheptulose 1,7-bisphosphate <=> Dihydroxyacetone phosphate + D-Erythrose 4-phosphate  (cytoplasm)
   Genes: LACR_RS10480

8. 2-Deoxy-D-Ribose 1-Phosphate 1, 5-Phosphomutase Ec:5.4.2.7 (r0570)
   2-Deoxy-D-ribose 1-phosphate <=> 2-deoxy-D-ribose 5-phosphate(2-)  (cytoplasm)
   Genes: LACR_RS04785

9. beta-D-Glucose-6-phosphateNADP+ 1-oxoreductase (G6PBDH), EC 1.1.1.49
   beta-D-glucose 6-phosphate + NADP+ <=> 6-phospho-D-glucono-1,5-lactone + H+ + NADPH  (cytoplasm)
   Genes: LACR_RS12230

10. 6-Phosphogluconolactonase (PGL), EC 3.1.1.31
   6-phospho-D-glucono-1,5-lactone + H2O => 6-Phospho-D-gluconate + H+  (cytoplasm)
   Genes: LACR_RS11885

11. Phosphogluconate Dehydrogenase (GND), EC 1.1.1.351, 1.1.1.44
   6-Phospho-D-gluconate + NADP+ => CO2 + NADPH + D-ribulose 5-phosphate(2-)  (cytoplasm)
   Genes: LACR_RS03100 or LACR_RS12080

12. Ribulose 5-Phosphate 3-Epimerase (RPE), EC 5.1.3.1
   D-ribulose 5-phosphate(2-) <=> D-xylulose 5-phosphate(2-)  (cytoplasm)
   Genes: LACR_RS07890 or LACR_RS10615

13. Ribose-5-Phosphate Isomerase (RPI), EC 5.3.1.6
   alpha-D-Ribose 5-phosphate <=> D-ribulose 5-phosphate(2-)  (cytoplasm)
   Genes: LACR_RS12285

14. phosphogluconate dehydrogenase, NAD-dependent (GND2)
   6-Phospho-D-gluconate + NAD+ => CO2 + NADH + D-ribulose 5-phosphate(2-)  (cytoplasm)
   Genes: LACR_RS03100 or LACR_RS12080

15. glucose 6-phosphate dehydrogenase (G6PDH2)
   D-Glucose 6-phosphate + NADP+ => 6-phospho-D-glucono-1,5-lactone + H+ + NADPH  (cytoplasm)
   Genes: LACR_RS12230

16. gluconokinase (GNK), EC 2.7.1.12
   ATP + D-gluconate => 6-Phospho-D-gluconate + ADP + H+  (cytoplasm)
   Genes: LACR_RS12075

17. beta-D-Glucose:NAD+ 1-oxoreductase (GNOX), EC 1.1.1.47
   beta D-glucose + NAD+ <=> Gluconolactone + H+ + NADH  (cytoplasm)
   Genes: LACR_RS11965

18. beta-D-Glucose:NADP+ 1-oxoreductase (GNOXy), EC 1.1.1.47
   beta D-glucose + NADP+ <=> Gluconolactone + H+ + NADPH  (cytoplasm)
   Genes: LACR_RS11965

19. Phosphopentomutase (PPM), EC 5.4.2.-, 5.4.2.2, 5.4.2.7
   alpha-D-Ribose 1-phosphate <=> alpha-D-Ribose 5-phosphate  (cytoplasm)
   Genes: LACR_RS04785

20. Phosphoribosylpyrophosphate Synthetase (PRPPS), EC 2.7.6.1
   ATP + alpha-D-Ribose 5-phosphate <=> AMP + H+ + 5-Phospho-alpha-D-ribose 1-diphosphate  (cytoplasm)
   Genes: LACR_RS04165 or LACR_RS09915

21. Ribokinase (RBK), EC 2.7.1.15
   ATP + D-ribose => ADP + H+ + alpha-D-Ribose 5-phosphate  (cytoplasm)
   Genes: LACR_RS08710

22. Xylulokinase (XYLK), EC 2.7.1.17
   ATP + D-xylulose => ADP + H+ + D-xylulose 5-phosphate(2-)  (cytoplasm)